Aminosugar metabolism in Bacillus atrophaeus BACI051 N
Subsystem of AGORA2 Bacillus atrophaeus BACI051 N, a genome-scale metabolic model of Bacillus atrophaeus BACI051 N, version 2.01. It holds 15 reactions and 29 genes.

1. Phosphoacetylglucosamine Mutase (ACGAMPM), EC 5.4.2.3
   N-acetyl-D-glucosamine 6-phosphate(2-) <=> N-Acetyl-D-glucosamine 1-phosphate  (cytosol)
   Genes: WP_003325569.1 or BAC51N_RS17030

2. UDP-N-Acetylglucosamine Diphosphorylase (UAGDP), EC 2.7.7.23
   N-Acetyl-D-glucosamine 1-phosphate + H+ + UTP => Diphosphate + UDP-N-acetyl-alpha-D-glucosamine(2-)  (cytosol)
   Genes: 876283.3.2821_5_4.peg

3. UDP-N-acetylglucosamine 2-epimerase (UAG2E), EC 5.1.3.14
   UDP-N-acetyl-alpha-D-glucosamine(2-) <=> UDP-N-acetyl-D-mannosamine  (cytosol)
   Genes: BAC51N_RS09015 or WP_003326696.1

4. beta-1,4-N-acetylmannosaminyltransferase (UACMAMAT), EC 2.4.1.187
   UDP-N-acetyl-D-mannosamine + Undecaprenyl diphospho N-acetyl-glucosamine <=> N-Acetyl-beta-D-mannosaminyl-1,4-N-acetyl-D- glucosaminyldiphosphoundecaprenol + H+ + UDP  (cytosol)
   Genes: BAC51N_RS07175 or WP_003326686.1

5. UDP-N-acetyl-D-glucosamine 2-epimerase (Hydrolysis) (UAG2EMA), EC 3.2.1.183, 5.1.3.14, 5.1.3.7
   H2O + UDP-N-acetyl-alpha-D-glucosamine(2-) <=> N-acetyl-D-mannosamine + H+ + UDP  (cytosol)
   Genes: WP_003326696.1 or BAC51N_RS09015

6. N-acetylneuraminate synthase (ACNAMS), EC 2.5.1.56, 4.1.3.19
   N-acetyl-D-mannosamine + H2O + Phosphoenolpyruvate => N-acetylneuraminate + phosphate  (cytosol)
   Genes: BAC51N_RS06720 or WP_003324954.1

7. UDP-N-Acetylglucosamine 4-Epimerase (UAG4E), EC 5.1.3.7
   UDP-N-acetyl-alpha-D-glucosamine(2-) <=> UDP-N-acetyl-D-galactosamine(2-)  (cytosol)
   Genes: BAC51N_RS11715 or BAC51N_RS06745 or WP_003326317.1 or BAC51N_RS05590

8. UDP-N-acetylglucosamine 1-carboxyvinyltransferase (EC 2.5.1.7) (UAGCVT_r)
   Phosphoenolpyruvate + UDP-N-acetyl-alpha-D-glucosamine(2-) <=> phosphate + UDP-N-acetyl-3-O-(1-carboxyvinyl)-D-glucosamine  (cytosol)
   Genes: murA or AAHT65_RS04425 or BAC51N_RS06630 or BAC51N_RS13145

9. N-Acetylneuraminate 9-Phosphate Pyruvate-Lyase (Pyruvate-Phosphorylating) (ACNAM9PL), EC 2.5.1.57
   N-acetyl-D-mannosamine 6-phosphate(2-) + H2O + Phosphoenolpyruvate => N-Acetylneuraminate 9-phosphate + phosphate  (cytosol)
   Genes: WP_003324954.1

10. N-Acetylglucosamine-6-Phosphate Deacetylase (AGDC), EC 3.5.1.25
   N-acetyl-D-glucosamine 6-phosphate(2-) + H2O => Acetate + D-Glucosamine 6-phosphate  (cytosol)
   Genes: WP_003326767.1 or BAC51N_RS09330

11. Glucosamine-6-Phosphate Deaminase (G6PDA), EC 3.5.99.6
   D-Glucosamine 6-phosphate + H2O => D-Fructose 6-phosphate + Ammonium  (cytosol)
   Genes: BAC51N_RS09325 or BAC51N_RS04495 or WP_003326766.1 or WP_003327947.1

12. Glutamine-Fructose-6-Phosphate Transaminase (GF6PTA), EC 2.6.1.16
   D-Fructose 6-phosphate + L-glutamine => D-Glucosamine 6-phosphate + L-glutamate  (cytosol)
   Genes: 876283.3.2222.peg or 876283.3.2229.peg

13. Hexosaminidase (AHEXASE3), EC 3.2.1.52
   N,N-diacetylchitobiose + H2O <=> 2 N-acetyl-D-glucosamine  (cytosol)
   Genes: BAC51N_RS10645

14. CDPglucose 4,6-hydro-lyase (CDPGHL), EC 4.2.1.45
   CDPglucose => CDP-4-dehydro-6-deoxy-D-glucose + H2O  (cytosol)
   Genes: BAC51N_RS17480 or (BAC51N_RS08525 or WP_013390703.1)

15. UDPglucosamine 4-epimerase (G4E)
   UDP-glucosamine <=> UDP-galactosamine  (cytosol)
   Genes: WP_003326317.1 or BAC51N_RS06745 or BAC51N_RS05590 or BAC51N_RS11715